A KEGG organism pathway
Organism: Geobacillus sp. GHH01 (Prokaryotes > Bacteria > Bacilli > Geobacillus)
Projected from a reference pathway through KEGG orthologs, so not all of it need apply to this organism.

Genes
  rpoB (GHH_c01210): DNA-directed RNA polymerase subunit beta [K03043; EC 2.7.7.6]
  rpoC (GHH_c01220): DNA-directed RNA polymerase subunit beta' [K03046; EC 2.7.7.6]
  rpoA (GHH_c01560): DNA-directed RNA polymerase subunit alpha [K03040; EC 2.7.7.6]
  rpoZ (GHH_c10940): DNA-directed RNA polymerase subunit omega [K03060; EC 2.7.7.6]
  rpoE (GHH_c34860): DNA-directed RNA polymerase subunit delta [K03048]

This pathway is RNA polymerase - Geobacillus sp. GHH01.
KEGG pathway ggh03020
Class: Genetic Information Processing > Transcription
